One subsystem of Model Exported from COBRA Toolbox (hongzhonglu/yeast_GEM_multi_omics_analysis), a genome-scale metabolic model of Saccharomyces cerevisiae S288C: 47 reactions and 22 genes.

reaction | equation | compartment | EC | gene rule | PMID
carbamoyl-phosphate synthase (glutamine-hydrolysing) | 2 ATP + bicarbonate + H2O + L-glutamine → 2 ADP + carbamoyl phosphate + 2 H+ + L-glutamate + phosphate | cytoplasm | - | URA2 and CPA2 and CPA1 | -
aspartate carbamoyltransferase | carbamoyl phosphate + L-aspartate → H+ + N-carbamoyl-L-aspartate + phosphate | cytoplasm | - | URA2 | -
dihydroorotase | (S)-dihydroorotate + H2O ⇌ H+ + N-carbamoyl-L-aspartate | cytoplasm | - | URA4 | -
dCMP deaminase | dCMP + H+ + H2O ⇌ ammonium + dUMP | cytoplasm | - | DCD1 | -
thymidylate synthase | 5,10-methylenetetrahydrofolate + dUMP → dihydrofolic acid + dTMP | cytoplasm | - | CDC21 | -
5'-nucleotidase (dTMP) | dTMP + H2O → phosphate + thymidine | cytoplasm | - | YGK1 or YBR242W | -
thymidine kinase (ATP:thymidine) | ATP + thymidine → ADP + dTMP + H+ | cytoplasm | - | - | -
uridylate kinase (dUMP) | ATP + dUMP → ADP + dUDP | cytoplasm | - | URA6 | -
nucleoside diphosphate kinase | ATP + dUDP ⇌ ADP + dUTP | cytoplasm | - | YNK1 | -
5'-nucleotidase (dUMP) | dUMP + H2O → 2'-deoxyuridine + phosphate | cytoplasm | - | - | -
deoxyuridine kinase (ATP:deoxyuridine) | 2'-deoxyuridine + ATP → ADP + dUMP + H+ | cytoplasm | - | - | -
dihydoorotic acid dehydrogenase | (S)-dihydroorotate + fumarate → orotate + succinate | cytoplasm | - | URA1 | -
orotate phosphoribosyltransferase | diphosphate + orotidine 5'-(dihydrogen phosphate) ⇌ orotate + PRPP | cytoplasm | - | URA5 or URA10 | -
nucleoside diphosphate kinase | ATP + dTDP → ADP + dTTP | cytoplasm | - | YNK1 | -
nucleoside-diphosphate kinase (ATP:UDP) | ATP + UDP → ADP + UTP | cytoplasm | - | YNK1 | -
CTP synthase (NH3) | ammonium + ATP + UTP → ADP + CTP + 2 H+ + phosphate | cytoplasm | - | URA7 or URA8 | -
ribonucleoside-triphosphate reductase (CTP) | CTP + H+ + TRX1 → dCTP + H2O + TRX1 disulphide | cytoplasm | - | TRX2 | -
ribonucleoside-triphosphate reductase (UTP) | H+ + UTP + TRX1 → dUTP + H2O + TRX1 disulphide | cytoplasm | - | TRX2 | -
orotidine-5'-phosphate decarboxylase | H+ + orotidine 5'-(dihydrogen phosphate) → CO2 + UMP | cytoplasm | - | URA3 | -
UMP kinase | ATP + UMP → ADP + UDP | cytoplasm | - | URA6 | -
ribonucleotide reductase | CDP + H+ + TRX1 → dCDP + H2O + TRX1 disulphide | cytoplasm | - | RNR1 or RNR4 or RNR3 or RNR2 | -
UMP kinase | ATP + UMP → ADP + UDP | cytoplasm | - | URA6 | -
uridylate kinase (dUMP) | ATP + dUMP → ADP + dUDP | cytoplasm | - | URA6 | -
5'-nucleotidase (dCMP) | dCMP + H2O → deoxycytidine + phosphate | cytoplasm | - | YGK1 or YBR242W | -
CMP nucleosidase | CMP + H2O → cytosine + ribose-5-phosphate | cytoplasm | - | - | -
cytosine deaminase | cytosine + H+ + H2O → ammonium + uracil | cytoplasm | - | FCY1 | -
pyrimidine-nucleoside phosphorylase (uracil) | phosphate + uridine ⇌ alpha-D-ribose 1-phosphate(2-) + uracil | cytoplasm | - | - | -
cytidylate kinase (CMP) | ATP + CMP → ADP + CDP | cytoplasm | - | URA6 | -
nucleoside diphosphate kinase | ATP + CDP → ADP + CTP | cytoplasm | - | YNK1 | -
ribonucleotide reductase | CDP + H+ + TRX1 → dCDP + H2O + TRX1 disulphide | cytoplasm | - | RNR1 or RNR4 or RNR3 or RNR2 | -
nucleoside diphosphate kinase | ATP + dCDP → ADP + dCTP | cytoplasm | - | YNK1 | -
cytidylate kinase (dCMP) | ATP + dCMP ⇌ ADP + dCDP | cytoplasm | - | URA6 | -
alkaline phosphatase | H2O + uridine 2'-phosphate → phosphate + uridine | cytoplasm | - | - | -
Uridine 3'-monophosphate phosphohydrolase | H2O + 3'-UMP → phosphate + uridine | cytoplasm | - | - | -
alkaline phosphatase | H2O + cytidine 2'-phosphate → cytidine + phosphate | cytoplasm | - | - | -
deoxynucleotide 3'-phosphatase | H2O + thymidine 3'-monophosphate → phosphate + thymidine | cytoplasm | - | - | -
nucleotide-specific phosphatase (thymidine 5'-monophosphate) | H2O + thymidine 5'-monophosphate → phosphate + thymidine | cytoplasm | - | - | -
5-methylcytosine deaminase | H+ + H2O + 5-methylcytosine → ammonium + thymine | cytoplasm | - | FCY1 | -
nucleoside diphosphate kinase | ATP + CDP → ADP + CTP | cytoplasm | - | YNK1 | -
nucleoside diphosphate kinase | ATP + dADP → ADP + dATP | cytoplasm | - | YNK1 | -
nucleoside diphosphate kinase | ATP + dCDP → ADP + dCTP | cytoplasm | - | YNK1 | -
nucleoside diphosphate kinase | ATP + dGDP → ADP + dGTP | cytoplasm | - | YNK1 | -
nucleoside diphosphate kinase | ATP + dTDP → ADP + dTTP | cytoplasm | - | YNK1 | -
nucleoside diphosphate kinase | ATP + GDP → ADP + GTP | cytoplasm | - | YNK1 | -
nucleoside diphosphate kinase | ATP + IDP → ADP + ITP | cytoplasm | - | YNK1 | -
nucleoside diphosphate kinase | ATP + dIDP ⇌ ADP + dITP | cytoplasm | - | YNK1 | -
nucleoside diphosphate kinase | ATP + dUDP ⇌ ADP + dUTP | cytoplasm | - | YNK1 | -

Genes: URA2, CPA2, CPA1, URA7, URA8, FCY1, DCD1, URA4, URA1, YNK1, URA5, URA10, URA3, TRX2, RNR1, RNR4, RNR3, RNR2, CDC21, URA6, YGK1, YBR242W

Subsystem: Pyrimidine metabolism